A KEGG organism pathway
Organism: Alteromonas mediterranea UM4b (Prokaryotes > Bacteria > other Gammaproteobacteria > Alteromonas)
Projected from a reference pathway through KEGG orthologs, so not all of it need apply to this organism.

## Reactions
D-Glucose 1-phosphate => dTDP-glucose. dTTP + D-Glucose 1-phosphate <=> Diphosphate + dTDP-glucose (R02328, EC 2.7.7.24). Catalysed by glucose-1-phosphate thymidylyltransferase: I636_16870.
dTDP-glucose => dTDP-4-oxo-6-deoxy-D-glucose. dTDP-glucose <=> dTDP-4-oxo-6-deoxy-D-glucose + H2O (R06513, EC 4.2.1.46). Catalysed by dTDP-glucose 4,6-dehydratase: I636_16855.

This pathway is Acarbose and validamycin biosynthesis - Alteromonas mediterranea UM4b.
KEGG pathway amad00525
Class: Metabolism > Biosynthesis of other secondary metabolites
